Organism: Mus musculus
Category: Metabolic

Description:
A triglyceride (TG, triacylglycerol, TAG, or triacylglyceride) is an ester derived from glycerol and three fatty acids. Triglycerides are the main constituents of body fat in humans and other animals, as well as vegetable fat. They are also present in the blood to enable the bidirectional transference of adipose fat and blood glucose from the liver, and are a major component of human skin oils (Wikipedia). De novo biosynthesis of triglycerides is also known as the phosphatidic acid pathway, and it is mainly associated with the liver and adipose tissue. All membrane-localized enzymes are coloured dark green in the image. First, dihydroxyacetone phosphate (or glycerone phosphate) from glycolysis is used by the cytosolic enzyme glycerol-3-phosphate dehydrogenase [NAD(+)] to synthesize sn-glycerol 3-phosphate. Second, the mitochondrial outer membrane enzyme glycerol-3-phosphate acyltransferase esterifies an acyl-group to the sn-1 position of sn-glycerol 3-phosphate to form 1-acyl-sn-glycerol 3-phosphate (lysophosphatidic acid or LPA). The next three steps are localized to the endoplasmic reticulum membrane. The enzyme 1-acyl-sn-glycerol-3-phosphate acyltransferase converts LPA into phosphatidic acid (1,2-diacyl-sn-glycerol 3-phosphate) by esterifying an acyl-group to the sn-2 position of the glycerol backbone. Next, magnesium-dependent phosphatidate phosphatase catalyzes the conversion of phosphatidic acid into diacylglycerol. Last, the enzyme diacylglycerol O-acyltransferase synthesizes triacylglycerol from diacylglycerol and a fatty acyl-CoA.

Proteins:
Diacylglycerol O-acyltransferase 1 (Dgat1, Q9Z2A7); Glycerol-3-phosphate acyltransferase 1, mitochondrial (Gpam, Q61586); Phosphatidate phosphatase LPIN1 (Lpin1, Q91ZP3); 1-acyl-sn-glycerol-3-phosphate acyltransferase beta (Agpat2, Q8K3K7); Glycerol-3-phosphate dehydrogenase [NAD(+)], cytoplasmic (Gpd1, P13707)

Metabolites:
Coenzyme A; DG(14:0/16:1(9Z)/0:0); Dihomo-gamma-Linolenoyl-CoA; Dihydroxyacetone phosphate; Glycerol 3-phosphate; Hydrogen Ion; LPA(14:0/0:0); NAD; NADH; PA(14:0/16:1(9Z)); Palmitoleyl-CoA; Phosphate; TG(14:0/16:1(9Z)/20:3(8Z,11Z,14Z)); Tetradecanoyl-CoA; Water

Reactions and transport:
1. NADH + Dihydroxyacetone phosphate + Hydrogen Ion => NAD + Glycerol 3-phosphate; enzyme: Glycerol-3-phosphate dehydrogenase [NAD(+)], cytoplasmic (Gpd1)
2. Tetradecanoyl-CoA + Glycerol 3-phosphate => Coenzyme A + LPA(14:0/0:0); enzyme: Glycerol-3-phosphate acyltransferase 1, mitochondrial (Gpam)
3. Transport: LPA(14:0/0:0) [Mitochondrial Outer Membrane] => LPA(14:0/0:0) [Endoplasmic Reticulum Membrane]
4. LPA(14:0/0:0) + Palmitoleyl-CoA => Coenzyme A + PA(14:0/16:1(9Z)); enzyme: 1-acyl-sn-glycerol-3-phosphate acyltransferase beta (Agpat2)
5. Water + PA(14:0/16:1(9Z)) => DG(14:0/16:1(9Z)/0:0) + Phosphate; enzyme: Phosphatidate phosphatase LPIN1 (Lpin1)
6. Dihomo-gamma-Linolenoyl-CoA + DG(14:0/16:1(9Z)/0:0) => Coenzyme A + TG(14:0/16:1(9Z)/20:3(8Z,11Z,14Z)); enzyme: Diacylglycerol O-acyltransferase 1 (Dgat1)

Linked pathways:
Glycolysis via Dihydroxyacetone phosphate

Pathway: De Novo Triacylglycerol Biosynthesis TG(14:0/16:1(9Z)/20:3(8Z,11Z,14Z)) (SMP0064022, PW065032)